One subsystem of AGORA2 Collinsella ihuae GD8, a genome-scale metabolic model of Collinsella ihuae GD8, version 2.01: 3 reactions and 1 gene.

reaction | equation | compartment | EC | gene rule | PMID
Myo-Inositol 1-Phosphatase | H2O + 1D-myo-inositol 1-phosphate(2-) → myo-inositol + phosphate | cytosol | 3.1.3.25 | BN3789_RS02235 | -
Myo-Inositol 3-Phosphatase | H2O + 1D-myo-inositol 3-phosphate(2-) → myo-inositol + phosphate | cytosol | 3.1.3.25 | BN3789_RS02235 | -
Myo-Inositol 4-Phosphatase | H2O + 1D-myo-inositol 4-phosphate(2-) → myo-inositol + phosphate | cytosol | 3.1.3.25 | BN3789_RS02235 | -

Subsystem: Inositol phosphate metabolism